One subsystem of iMK_draft06 (jdtibochab/sensitivityAnalysis), a genome-scale metabolic model of an organism or community that the file does not name: 8 reactions and 10 genes.
The model file names no subsystems; reactions are grouped by the subsystem or pathway that their identifiers have in BiGG, VMH, KEGG or MetaCyc, so a group may be only a fragment of its pathway.

1. ATP phosphoribosyltransferase, EC 2.4.2.17
   5-Phospho-alpha-D-ribose 1-diphosphate + ATP C10H12N5O13P3 → 1-(5-Phosphoribosyl)-ATP + Diphosphate  (cytosol)
   Genes: CylT020799-RA
   Note: Reaction included by getModelFromHomology

2. Histidinol-phosphate transaminase, EC 2.6.1.9
   2-Oxoglutarate + L-Histidinol phosphate ⇌ 3-(Imidazol-4-yl)-2-oxopropyl phosphate + L-Glutamate  (cytosol)
   Genes: CylT004176-RA or CylT021558-RA or CylT022801-RA
   Note: Reaction included by getModelFromHomology

3. Histidinol-phosphatase, EC 3.1.3.15
   H2O + L-Histidinol phosphate → L-Histidinol + Phosphate  (cytosol)
   Genes: CylT016079-RA
   Note: Reaction included by getModelFromHomology

4. Histidinol dehydrogenase, EC 1.1.1.23
   H2O + L-Histidinol + 2 NAD+ → 3 H+ + L-Histidine + 2 NADH  (cytosol)
   Genes: CylT002305-RA or CylT011161-RA
   Note: Reaction included by getModelFromHomology

5. Phosphoribosyl-AMP cyclohydrolase, EC 3.5.4.19
   H2O + 1-(5-Phosphoribosyl)-AMP → 1-(5-Phosphoribosyl)-5-[(5-phosphoribosylamino)methylideneamino]imidazole-4-carboxamide  (cytosol)
   Genes: CylT013175-RA

6. 1-(5-phosphoribosyl)-5-[(5-phosphoribosylamino)methylideneamino)imidazole-4-carboxamide isomerase, EC 5.3.1.16
   1-(5-Phosphoribosyl)-5-[(5-phosphoribosylamino)methylideneamino]imidazole-4-carboxamide → 5-[(5-phospho-1-deoxyribulos-1-ylamino)methylideneamino]-1-(5-phosphoribosyl)imidazole-4-carboxamide  (cytosol)
   Genes: CylT014359-RA
   Note: Reaction included by getModelFromHomology

7. Imidazole-glycerol-3-phosphate synthase, EC 2.4.2.-, 4.1.3.-
   5-[(5-phospho-1-deoxyribulos-1-ylamino)methylideneamino]-1-(5-phosphoribosyl)imidazole-4-carboxamide + L-Glutamine → 5-Amino-1-(5-Phospho-D-ribosyl)imidazole-4-carboxamide + D-erythro-1-(Imidazol-4-yl)glycerol 3-phosphate + H+ + L-Glutamate  (cytosol)
   Genes: CylT001012-RA
   Note: Reaction included by getModelFromHomology

8. Imidazoleglycerol-phosphate dehydratase, EC 4.2.1.19
   D-erythro-1-(Imidazol-4-yl)glycerol 3-phosphate → 3-(Imidazol-4-yl)-2-oxopropyl phosphate + H2O  (cytosol)
   Genes: CylT016079-RA
   Note: Reaction included by getModelFromHomology

Subsystem: Amino acid metabolism: Histidine metabolism